SRR9222338.asm1 (Gibbons-Lab/2021_microbiome_course_data): Pentose phosphate pathway
Organism: an organism or community that the file does not name
16 reactions and 24 genes.
The model file names no subsystems; reactions are grouped by the subsystem or pathway that their identifiers have in BiGG, VMH, KEGG or MetaCyc, so a group may be only a fragment of its pathway.

reaction | equation | compartment | EC | gene rule | PMID
Glucose 6-phosphate dehydrogenase | D-Glucose 6-phosphate + NADP+ <=> 6-phospho-D-glucono-1,5-lactone + H+ + NADPH | cytosol | 1.1.1.363, 1.1.1.49 | k79_4262_17 | -
6-phosphogluconolactonase | 6-phospho-D-glucono-1,5-lactone + H2O => 6-Phospho-D-gluconate + H+ | cytosol | 3.1.1.31 | k79_1731_2 or k79_4261_25 or k79_4262_17 | -
6-phosphogluconate dehydratase | 6-Phospho-D-gluconate => 2-Dehydro-3-deoxy-D-gluconate 6-phosphate + H2O | cytosol | 4.2.1.12 | k79_1072_2 | -
2-dehydro-3-deoxy-phosphogluconate aldolase | 2-Dehydro-3-deoxy-D-gluconate 6-phosphate => Glyceraldehyde 3-phosphate + Pyruvate | cytosol | 4.1.2.14, 4.1.2.55 | k79_1146_1 | -
Transaldolase | Glyceraldehyde 3-phosphate + Sedoheptulose 7-phosphate <=> D-Erythrose 4-phosphate + D-Fructose 6-phosphate | cytosol | 2.2.1.2 | k79_4261_4 | -
Sedoheptulose 1,7-bisphosphate D-glyceraldehyde-3-phosphate-lyase | Sedoheptulose 1,7-bisphosphate <=> Dihydroxyacetone phosphate + D-Erythrose 4-phosphate | cytosol | 4.1.2.13 | k79_3146_2 or k79_4376_3 | -
Transketolase | D-Erythrose 4-phosphate + D-Xylulose 5-phosphate <=> D-Fructose 6-phosphate + Glyceraldehyde 3-phosphate | cytosol | 2.2.1.1 | k79_3978_1 or k79_3978_2 or k79_4337_1 or k79_609_7 or (k79_3978_2 and k79_4337_1) | -
Transketolase | Alpha-D-Ribose 5-phosphate + D-Xylulose 5-phosphate <=> Glyceraldehyde 3-phosphate + Sedoheptulose 7-phosphate | cytosol | 2.2.1.1 | k79_3978_1 or k79_3978_2 or k79_4337_1 or k79_609_7 or (k79_3978_2 and k79_4337_1) | -
Phosphofructokinase (s7p) | ATP + Sedoheptulose 7-phosphate => ADP + H+ + Sedoheptulose 1,7-bisphosphate | cytosol | 2.7.1.11 | k79_115_27 or k79_3465_29 or k79_727_1 | -
Sedoheptulose-bisphosphatase | H2O + Sedoheptulose 1,7-bisphosphate => Phosphate + Sedoheptulose 7-phosphate | cytosol | 3.1.3.11, 3.1.3.37 | k79_1573_2 | -
Phosphogluconate dehydrogenase | 6-Phospho-D-gluconate + NADP+ => CO2 + NADPH + D-Ribulose 5-phosphate | cytosol | 1.1.1.351, 1.1.1.44 | k79_1848_1 or k79_4262_16 | -
Ribulose 5-phosphate 3-epimerase | D-Ribulose 5-phosphate <=> D-Xylulose 5-phosphate | cytosol | 5.1.3.1 | k79_3845_17 or k79_901_2 | -
Phosphoketolase (xylulose-5-phosphate utilizing) | Phosphate + D-Xylulose 5-phosphate => Acetyl phosphate + Glyceraldehyde 3-phosphate + H2O | cytosol | - | k79_2170_2 | -
Ribose-5-phosphate isomerase | Alpha-D-Ribose 5-phosphate <=> D-Ribulose 5-phosphate | cytosol | 5.3.1.6 | k79_129_33 or k79_3862_2 | -
Glucose 6 phosphate isomerase | D-Glucose 6-phosphate <=> Beta D glucose 6 phosphate | cytosol | 5.1.3.15, 5.3.1.9 | k79_111_16 | -
Beta-D-Glucose-6-phosphate NADP+ 1-oxoreductase | Beta D glucose 6 phosphate + NADP+ => 6-phospho-D-glucono-1,5-lactone + H+ + NADPH | cytosol | 1.1.1.363, 1.1.1.49 | k79_4262_17 | -

Genes: k79_1146_1, k79_1072_2, k79_3146_2, k79_4376_3, k79_4262_17, k79_111_16, k79_1848_1, k79_4262_16, k79_115_27, k79_3465_29, k79_727_1, k79_1731_2, k79_4261_25, k79_2170_2, k79_3845_17, k79_901_2, k79_129_33, k79_3862_2, k79_1573_2, k79_4261_4, k79_3978_1, k79_3978_2, k79_4337_1, k79_609_7